Glycerophospholipid metabolism in Clostridium bornimense
Subsystem of KBase model GCF_000577895.1, a genome-scale metabolic model of Clostridium bornimense. It holds 104 reactions and 17 genes.
The model file names no subsystems; reactions are grouped by the subsystem or pathway that their identifiers have in BiGG, VMH, KEGG or MetaCyc, so a group may be only a fragment of its pathway.

1. Lysophospholipase L1 (2-acylglycerophosphoethanolamine, n-C16:1) (periplasm), EC 3.1.1.5
   H2O + 1-Acyl-sn-glycero-3-phosphoethanolamine hexadec-9-enoyl <-> H+ + Glycerophosphoethanolamine + hexadecenoate  (cytosol)
   Genes: CM240_RS12910 or (CM240_RS09195 and CM240_RS09200)

2. Lysophospholipase L2 (2-acylglycerophosphoethanolamine, n-C12:0), EC 3.1.1.5
   H2O + 2-Acyl-sn-glycero-3-phosphoethanolamine dodecanoyl <-> H+ + Glycerophosphoethanolamine + ddca  (cytosol)
   Genes: CM240_RS12910 or (CM240_RS09195 and CM240_RS09200)

3. Lysophospholipase L1 (2-acylglycerophosphoethanolamine, n-C18:1) (periplasm), EC 3.1.1.5
   H2O + L-2-Lysophosphatidylethanolamine <-> H+ + Glycerophosphoethanolamine + octadecenoate  (cytosol)
   Genes: CM240_RS12910 or (CM240_RS09195 and CM240_RS09200)

4. Lysophospholipase L2 (2-acylglycerophosphoethanolamine, n-C16:0), EC 3.1.1.5
   H2O + 2-Acyl-sn-glycero-3-phosphoethanolamine (n-C16:0) <-> H+ + Palmitate + Glycerophosphoethanolamine  (cytosol)
   Genes: CM240_RS12910 or (CM240_RS09195 and CM240_RS09200)

5. Lysophospholipase L1 (2-acylglycerophosphotidate, n-C16:0) (periplasm), EC 3.1.1.5
   H2O + 1-hexadecanoyl-sn-glycerol 3-phosphate <-> 2 H+ + Glycerol-3-phosphate + Palmitate  (cytosol)
   Genes: CM240_RS12910 or (CM240_RS09195 and CM240_RS09200)

6. Lysophospholipase L2 (2-acylglycerophosphotidate, n-C12:0), EC 3.1.1.5
   H2O + 2-dodecanoyl-sn-glycerol 3-phosphate <-> 2 H+ + Glycerol-3-phosphate + ddca  (cytosol)
   Genes: CM240_RS12910 or (CM240_RS09195 and CM240_RS09200)

7. Lysophospholipase L1 (2-acylglycerophosphotidate, n-C12:0) (periplasm), EC 3.1.1.5
   H2O + 1-dodecanoyl-sn-glycerol 3-phosphate <-> H+ + Glycerol-3-phosphate + ddca  (cytosol)
   Genes: CM240_RS12910 or (CM240_RS09195 and CM240_RS09200)

8. Lysophospholipase L2 (2-acylglycerophosphotidate, n-C18:1), EC 3.1.1.5
   H2O + 2-octadec-11-enoyl-sn-glycerol 3-phosphate <-> 2 H+ + Glycerol-3-phosphate + octadecenoate  (cytosol)
   Genes: CM240_RS12910 or (CM240_RS09195 and CM240_RS09200)

9. Lysophospholipase L1 (2-acylglycerophosphotidate, n-C18:1) (periplasm), EC 3.1.1.5
   H2O + 1-octadec-11-enoyl-sn-glycerol 3-phosphate <-> 2 H+ + Glycerol-3-phosphate + octadecenoate  (cytosol)
   Genes: CM240_RS12910 or (CM240_RS09195 and CM240_RS09200)

10. sn-Glycerol-3-phosphate:NADP+ 2-oxidoreductase, EC 1.1.1.94
   NADP + Glycerol-3-phosphate <-> NADPH + H+ + Glycerone-phosphate  (cytosol)
   Genes: CM240_RS09545

11. sn-Glycerol-3-phosphate:NAD+ 2-oxidoreductase, EC 1.1.1.8, 1.1.1.94
   NAD + Glycerol-3-phosphate <-> NADH + H+ + Glycerone-phosphate  (cytosol)
   Genes: CM240_RS09545

12. glycerol-3-phosphate acyltransferase (C18:0), EC 2.3.1.15
   H+ + Glycerol-3-phosphate + Octadecanoyl-ACP -> ACP + 1-octadecanoyl-sn-glycerol 3-phosphate  (cytosol)
   Genes: CM240_RS09375

13. Lysophospholipase L1 (2-acylglycerophosphotidate, n-C18:0) (periplasm), EC 3.1.1.5
   H2O + 1-octadecanoyl-sn-glycerol 3-phosphate <-> H+ + Glycerol-3-phosphate + ocdca  (cytosol)
   Genes: CM240_RS12910 or (CM240_RS09195 and CM240_RS09200)

14. Phosphatidylglycerol synthase (n-C16:0), EC 2.7.8.5
   Glycerol-3-phosphate + CDP-1,2-dihexadecanoylglycerol <-> CMP + Phosphatidylglycerophosphate dihexadecanoyl  (cytosol)
   Genes: CM240_RS13190 and CM240_RS08360

15. phosphatidylglycerol phosphate phosphatase (n-C16:0), EC 3.1.3.27
   H2O + Phosphatidylglycerophosphate dihexadecanoyl -> Phosphate + H+ + Phosphatidylglycerol dihexadecanoyl  (cytosol)
   Genes: CM240_RS02110

16. Phosphatidylglycerol synthase (n-C18:1), EC 2.7.8.5
   Glycerol-3-phosphate + CDP-1,2-dioctadec-11-enoylglycerol <-> CMP + Phosphatidylglycerophosphate dioctadec-11-enoyl  (cytosol)
   Genes: CM240_RS13190 and CM240_RS08360

17. phosphatidylglycerol phosphate phosphatase (n-C18:1), EC 3.1.3.27
   H2O + Phosphatidylglycerophosphate dioctadec-11-enoyl -> Phosphate + H+ + Phosphatidylglycerol dioctadec-11-enoyl  (cytosol)
   Genes: CM240_RS02110

18. Lysophospholipase L2 (2-acylglycerophosphotidate, n-C18:0), EC 3.1.1.5
   H2O + 2-octadecanoyl-sn-glycerol 3-phosphate <-> 2 H+ + Glycerol-3-phosphate + ocdca  (cytosol)
   Genes: CM240_RS12910 or (CM240_RS09195 and CM240_RS09200)

19. Lysophospholipase L2 (2-acylglycerophosphotidate, n-C16:1), EC 3.1.1.5
   H2O + 2-hexadec-9-enoyl-sn-glycerol 3-phosphate <-> 2 H+ + Glycerol-3-phosphate + hexadecenoate  (cytosol)
   Genes: CM240_RS12910 or (CM240_RS09195 and CM240_RS09200)

20. glycerol-3-phosphate acyltransferase (C12:0), EC 2.3.1.15
   Glycerol-3-phosphate + Dodecanoyl-ACP -> ACP + 1-dodecanoyl-sn-glycerol 3-phosphate  (cytosol)
   Genes: CM240_RS09375

21. 1-tetradecanoyl-sn-glycerol 3-phosphate O-acyltransferase (n-C12:0), EC 2.3.1.51
   H+ + Dodecanoyl-ACP + 1-dodecanoyl-sn-glycerol 3-phosphate -> ACP + 1,2-didodecanoyl-sn-glycerol 3-phosphate  (cytosol)
   Genes: CM240_RS04770 and CM240_RS06425

22. CDP-diacylglycerol synthetase (n-C12:0), EC 2.7.7.41
   CTP + 1,2-didodecanoyl-sn-glycerol 3-phosphate <-> PPi + H+ + CDP-1,2-didodecanoylglycerol  (cytosol)
   Genes: CM240_RS08465

23. Phosphatidylserine syntase (n-C12:0), EC 2.7.8.8
   L-Serine + CDP-1,2-didodecanoylglycerol -> CMP + 2 H+ + phosphatidylserine didodecanoyl  (cytosol)
   Genes: CM240_RS04735

24. Phosphatidylserine decarboxylase (n-C12:0), EC 4.1.1.65
   2 H+ + phosphatidylserine didodecanoyl <-> CO2 + phosphatidylethanolamine didodecanoyl  (cytosol)
   Genes: CM240_RS00185

25. Phosphatidylglycerol synthase (n-C12:0), EC 2.7.8.5
   Glycerol-3-phosphate + CDP-1,2-didodecanoylglycerol <-> CMP + Phosphatidylglycerophosphate didodecanoyl  (cytosol)
   Genes: CM240_RS13190 and CM240_RS08360

26. phosphatidylglycerol phosphate phosphatase (n-C14:0), EC 3.1.3.27
   H2O + Phosphatidylglycerophosphate didodecanoyl -> Phosphate + H+ + Phosphatidylglycerol didodecanoyl  (cytosol)
   Genes: CM240_RS02110

27. diacylglycerol kinase (n-C12:0), EC 2.7.1.107
   ATP + 1,2-Diacyl-sn-glycerol didodecanoyl <-> ADP + 1,2-didodecanoyl-sn-glycerol 3-phosphate  (cytosol)
   Genes: CM240_RS07260

28. Phosphatidylglycerol synthase (n-C18:0), EC 2.7.8.5
   Glycerol-3-phosphate + CDP-1,2-dioctadecanoylglycerol <-> CMP + Phosphatidylglycerophosphate dioctadecanoyl  (cytosol)
   Genes: CM240_RS13190 and CM240_RS08360

29. phosphatidylglycerol phosphate phosphatase (n-C18:0), EC 3.1.3.27
   H2O + Phosphatidylglycerophosphate dioctadecanoyl -> Phosphate + H+ + Phosphatidylglycerol dioctadecanoyl  (cytosol)
   Genes: CM240_RS02110

30. Lysophospholipase L2 (2-acylglycerophosphotidate, n-C16:0), EC 3.1.1.5
   H2O + 2-hexadecanoyl-sn-glycerol 3-phosphate <-> 2 H+ + Glycerol-3-phosphate + Palmitate  (cytosol)
   Genes: CM240_RS12910 or (CM240_RS09195 and CM240_RS09200)

31. glycerol-3-phosphate acyltransferase (C14:0), EC 2.3.1.15
   Glycerol-3-phosphate + Myristoyl-ACP -> ACP + 1-tetradecanoyl-sn-glycerol 3-phosphate  (cytosol)
   Genes: CM240_RS09375

32. 1-tetradecanoyl-sn-glycerol 3-phosphate O-acyltransferase (n-C14:0), EC 2.3.1.51
   H+ + Myristoyl-ACP + 1-tetradecanoyl-sn-glycerol 3-phosphate -> ACP + 1,2-ditetradecanoyl-sn-glycerol 3-phosphate  (cytosol)
   Genes: CM240_RS04770 and CM240_RS06425

33. CDP-diacylglycerol synthetase (n-C14:0), EC 2.7.7.41
   CTP + 1,2-ditetradecanoyl-sn-glycerol 3-phosphate <-> PPi + H+ + CDP-1,2-ditetradecanoylglycerol  (cytosol)
   Genes: CM240_RS08465

34. Phosphatidylserine syntase (n-C14:0), EC 2.7.8.8
   L-Serine + CDP-1,2-ditetradecanoylglycerol -> CMP + 2 H+ + phosphatidylserine ditetradecanoyl  (cytosol)
   Genes: CM240_RS04735

35. Phosphatidylserine decarboxylase (n-C14:0), EC 4.1.1.65
   2 H+ + phosphatidylserine ditetradecanoyl <-> CO2 + phosphatidylethanolamine ditetradecanoyl  (cytosol)
   Genes: CM240_RS00185

36. Phosphatidylglycerol synthase (n-C14:0), EC 2.7.8.5
   Glycerol-3-phosphate + CDP-1,2-ditetradecanoylglycerol <-> CMP + Phosphatidylglycerophosphate ditetradecanoyl  (cytosol)
   Genes: CM240_RS13190 and CM240_RS08360

37. phosphatidylglycerol phosphate phosphatase (n-C14:0), EC 3.1.3.27
   H2O + Phosphatidylglycerophosphate ditetradecanoyl -> Phosphate + H+ + Phosphatidylglycerol ditetradecanoyl  (cytosol)
   Genes: CM240_RS02110

38. diacylglycerol kinase (n-C14:0), EC 2.7.1.107
   ATP + 1,2-Diacyl-sn-glycerol ditetradecanoyl <-> ADP + 1,2-ditetradecanoyl-sn-glycerol 3-phosphate  (cytosol)
   Genes: CM240_RS07260

39. Lysophospholipase L1 (2-acylglycerophosphotidate, n-C14:0) (periplasm), EC 3.1.1.5
   H2O + 1-tetradecanoyl-sn-glycerol 3-phosphate <-> H+ + Glycerol-3-phosphate + Myristic acid  (cytosol)
   Genes: CM240_RS12910 or (CM240_RS09195 and CM240_RS09200)

40. glycerol-3-phosphate acyltransferase (C18:1), EC 2.3.1.15
   2 H+ + Glycerol-3-phosphate + Octadecenoyl-ACP -> ACP + 1-octadec-11-enoyl-sn-glycerol 3-phosphate  (cytosol)
   Genes: CM240_RS09375

41. 1-octadec-7-enoyl-sn-glycerol 3-phosphate O-acyltransferase (n-C18:1), EC 2.3.1.51
   H+ + Octadecenoyl-ACP + 1-octadec-11-enoyl-sn-glycerol 3-phosphate -> ACP + 1,2-dioctadec-11-enoyl-sn-glycerol 3-phosphate  (cytosol)
   Genes: CM240_RS04770 and CM240_RS06425

42. diacylglycerol kinase (n-C18:1), EC 2.7.1.107
   ATP + 1,2-Diacyl-sn-glycerol dioctadec-11-enoyl <-> ADP + 1,2-dioctadec-11-enoyl-sn-glycerol 3-phosphate  (cytosol)
   Genes: CM240_RS07260

43. CDP-diacylglycerol synthetase (n-C18:1), EC 2.7.7.41
   CTP + 1,2-dioctadec-11-enoyl-sn-glycerol 3-phosphate <-> PPi + H+ + CDP-1,2-dioctadec-11-enoylglycerol  (cytosol)
   Genes: CM240_RS08465

44. Phosphatidylserine syntase (n-C18:1), EC 2.7.8.8
   L-Serine + CDP-1,2-dioctadec-11-enoylglycerol -> CMP + 2 H+ + phosphatidylserine dioctadec-11-enoyl  (cytosol)
   Genes: CM240_RS04735

45. Phosphatidylserine decarboxylase (n-C18:1), EC 4.1.1.65
   2 H+ + phosphatidylserine dioctadec-11-enoyl <-> CO2 + phosphatidylethanolamine dioctadec-11-enoyl  (cytosol)
   Genes: CM240_RS00185

46. Phosphatidylglycerol synthase (n-C14:1), EC 2.7.8.5
   Glycerol-3-phosphate + CDP-1,2-ditetradec-7-enoylglycerol <-> CMP + Phosphatidylglycerophosphate ditetradec-7-enoyl  (cytosol)
   Genes: CM240_RS13190 and CM240_RS08360

47. phosphatidylglycerol phosphate phosphatase (n-C14:1), EC 3.1.3.27
   H2O + Phosphatidylglycerophosphate ditetradec-7-enoyl -> Phosphate + H+ + Phosphatidylglycerol ditetradec-7-enoyl  (cytosol)
   Genes: CM240_RS02110

48. CTP:sn-glycerol-3-phosphate cytidylyltransferase, EC 2.7.7.39
   CTP + Glycerol-3-phosphate <-> PPi + CDPglycerol  (cytosol)
   Genes: CM240_RS10235 and CM240_RS10160

49. Lysophospholipase L2 (2-acylglycerophosphotidate, n-C14:0), EC 3.1.1.5
   H2O + 2-tetradecanoyl-sn-glycerol 3-phosphate <-> 2 H+ + Glycerol-3-phosphate + Myristic acid  (cytosol)
   Genes: CM240_RS12910 or (CM240_RS09195 and CM240_RS09200)

50. glycerol-3-phosphate acyltransferase (C14:1), EC 2.3.1.15
   2 H+ + Glycerol-3-phosphate + Tetradecenoyl-ACP -> ACP + 1-tetradec-7-enoyl-sn-glycerol 3-phosphate  (cytosol)
   Genes: CM240_RS09375

51. Lysophospholipase L1 (2-acylglycerophosphotidate, n-C14:1) (periplasm), EC 3.1.1.5
   H2O + 1-tetradec-7-enoyl-sn-glycerol 3-phosphate -> 2 H+ + Glycerol-3-phosphate + tetradecenoate  (cytosol)
   Genes: CM240_RS12910 or (CM240_RS09195 and CM240_RS09200)

52. glycerol-3-phosphate acyltransferase (C16:1), EC 2.3.1.15
   2 H+ + Glycerol-3-phosphate + Hexadecenoyl-ACP -> ACP + 1-hexadec-9-enoyl-sn-glycerol 3-phosphate  (cytosol)
   Genes: CM240_RS09375

53. 1-hexadec-7-enoyl-sn-glycerol 3-phosphate O-acyltransferase (n-C16:1), EC 2.3.1.51
   H+ + Hexadecenoyl-ACP + 1-hexadec-9-enoyl-sn-glycerol 3-phosphate -> ACP + 1,2-dihexadec-9-enoyl-sn-glycerol 3-phosphate  (cytosol)
   Genes: CM240_RS04770 and CM240_RS06425

54. CDP-diacylglycerol synthetase (n-C16:1), EC 2.7.7.41
   CTP + 1,2-dihexadec-9-enoyl-sn-glycerol 3-phosphate <-> PPi + H+ + CDP-1,2-dihexadec-9-enoylglycerol  (cytosol)
   Genes: CM240_RS08465

55. Phosphatidylserine syntase (n-C16:1), EC 2.7.8.8
   L-Serine + CDP-1,2-dihexadec-9-enoylglycerol -> CMP + 2 H+ + phosphatidylserine dihexadec-9-enoyl  (cytosol)
   Genes: CM240_RS04735

56. Phosphatidylserine decarboxylase (n-C16:1), EC 4.1.1.65
   2 H+ + phosphatidylserine dihexadec-9-enoyl <-> CO2 + phosphatidylethanolamine dihexadec-9enoyl  (cytosol)
   Genes: CM240_RS00185

57. Phosphatidylglycerol synthase (n-C16:1), EC 2.7.8.5
   Glycerol-3-phosphate + CDP-1,2-dihexadec-9-enoylglycerol <-> CMP + Phosphatidylglycerophosphate dihexadec-9-enoyl  (cytosol)
   Genes: CM240_RS13190 and CM240_RS08360

58. phosphatidylglycerol phosphate phosphatase (n-C16:1), EC 3.1.3.27
   H2O + Phosphatidylglycerophosphate dihexadec-9-enoyl -> Phosphate + H+ + Phosphatidylglycerol dihexadec-9-enoyl  (cytosol)
   Genes: CM240_RS02110

59. diacylglycerol kinase (n-C16:1), EC 2.7.1.107
   ATP + 1,2-Diacyl-sn-glycerol dihexadec-9-enoyl <-> ADP + 1,2-dihexadec-9-enoyl-sn-glycerol 3-phosphate  (cytosol)
   Genes: CM240_RS07260

60. Lysophospholipase L1 (2-acylglycerophosphotidate, n-C16:1) (periplasm), EC 3.1.1.5
   H2O + 1-hexadec-9-enoyl-sn-glycerol 3-phosphate <-> 2 H+ + Glycerol-3-phosphate + hexadecenoate  (cytosol)
   Genes: CM240_RS12910 or (CM240_RS09195 and CM240_RS09200)

61. glycerol-3-phosphate acyltransferase (C16:0), EC 2.3.1.15
   2 H+ + Glycerol-3-phosphate + Palmitoyl-ACP -> ACP + 1-hexadecanoyl-sn-glycerol 3-phosphate  (cytosol)
   Genes: CM240_RS09375

62. 1-hexadecanoyl-sn-glycerol 3-phosphate O-acyltransferase (n-C16:0), EC 2.3.1.51
   H+ + Palmitoyl-ACP + 1-hexadecanoyl-sn-glycerol 3-phosphate -> ACP + 1,2-dihexadecanoyl-sn-glycerol 3-phosphate  (cytosol)
   Genes: CM240_RS04770 and CM240_RS06425

63. diacylglycerol kinase (n-C16:0), EC 2.7.1.107
   ATP + 1,2-Diacyl-sn-glycerol dihexadecanoyl <-> ADP + 1,2-dihexadecanoyl-sn-glycerol 3-phosphate  (cytosol)
   Genes: CM240_RS07260

64. CDP-diacylglycerol synthetase (n-C16:0), EC 2.7.7.41
   CTP + 1,2-dihexadecanoyl-sn-glycerol 3-phosphate <-> PPi + H+ + CDP-1,2-dihexadecanoylglycerol  (cytosol)
   Genes: CM240_RS08465

65. Phosphatidylserine syntase (n-C16:0), EC 2.7.8.8
   L-Serine + CDP-1,2-dihexadecanoylglycerol -> CMP + 2 H+ + phosphatidylserine dihexadecanoyl  (cytosol)
   Genes: CM240_RS04735

66. Phosphatidylserine decarboxylase (n-C16:0), EC 4.1.1.65
   2 H+ + phosphatidylserine dihexadecanoyl <-> CO2 + phosphatidylethanolamine dihexadecanoyl  (cytosol)
   Genes: CM240_RS00185

67. Lysophospholipase L1 (2-acylglycerophosphoglycerol, n-C16:1) (periplasm), EC 3.1.1.5
   H2O + 1-Acyl-sn-glycero-3-phosphoglycerol hexadec-9-enoyl <-> H+ + Glycerophosphoglycerol + hexadecenoate  (cytosol)
   Genes: CM240_RS12910 or (CM240_RS09195 and CM240_RS09200)

68. Glycerophosphodiester phosphodiesterase (Glycerophosphoglycerol), EC 3.1.4.46
   H2O + Glycerophosphoglycerol -> H+ + Glycerol-3-phosphate + Glycerol  (cytosol)
   Genes: CM240_RS08600

69. Lysophospholipase L2 (2-acylglycerophosphoglycerol, n-C12:0), EC 3.1.1.5
   H2O + 2-Acyl-sn-glycero-3-phosphoglycerol dodecanoyl <-> H+ + ddca + Glycerophosphoglycerol  (cytosol)
   Genes: CM240_RS12910 or (CM240_RS09195 and CM240_RS09200)

70. Lysophospholipase L1 (2-acylglycerophosphoethanolamine, n-C12:0) (periplasm), EC 3.1.1.5
   H2O + 1-Acyl-sn-glycero-3-phosphoethanolamine dodecanoyl <-> H+ + Glycerophosphoethanolamine + ddca  (cytosol)
   Genes: CM240_RS12910 or (CM240_RS09195 and CM240_RS09200)

71. Lysophospholipase L2 (2-acylglycerophosphoethanolamine, n-C18:1), EC 3.1.1.5
   H2O + 2-Acyl-sn-glycero-3-phosphoethanolamine octadec-11-enoyl <-> H+ + Glycerophosphoethanolamine + octadecenoate  (cytosol)
   Genes: CM240_RS12910 or (CM240_RS09195 and CM240_RS09200)

72. Lysophospholipase L2 (2-acylglycerophosphoethanolamine, n-C14:0), EC 3.1.1.5
   H2O + 2-Acyl-sn-glycero-3-phosphoethanolamine tetradecanoyl <-> H+ + Glycerophosphoethanolamine + Myristic acid  (cytosol)
   Genes: CM240_RS12910 or (CM240_RS09195 and CM240_RS09200)

73. Lysophospholipase L2 (2-acylglycerophosphoethanolamine, n-C18:0), EC 3.1.1.5
   H2O + 2-Acyl-sn-glycero-3-phosphoethanolamine (n-C18:0) <-> H+ + Glycerophosphoethanolamine + ocdca  (cytosol)
   Genes: CM240_RS12910 or (CM240_RS09195 and CM240_RS09200)

74. Lysophospholipase L1 (2-acylglycerophosphoethanolamine, n-C14:0) (periplasm), EC 3.1.1.5
   H2O + 1-Acyl-sn-glycero-3-phosphoethanolamine tetradecanoyl <-> H+ + Glycerophosphoethanolamine + Myristic acid  (cytosol)
   Genes: CM240_RS12910 or (CM240_RS09195 and CM240_RS09200)

75. sn-Glycero-3-phosphoethanolamine glycerophosphohydrolase, EC 3.1.4.2, 3.1.4.46
   H2O + Glycerophosphoethanolamine -> H+ + Glycerol-3-phosphate + Aminoethanol  (cytosol)
   Genes: CM240_RS08600

76. Lysophospholipase L1 (2-acylglycerophosphoethanolamine, n-C16:0) (periplasm), EC 3.1.1.5
   H2O + 1-Acyl-sn-glycero-3-phosphoethanolamine hexadecanoyl <-> H+ + Palmitate + Glycerophosphoethanolamine  (cytosol)
   Genes: CM240_RS12910 or (CM240_RS09195 and CM240_RS09200)

77. Lysophospholipase L1 (2-acylglycerophosphoglycerol, n-C16:0) (periplasm), EC 3.1.1.5
   H2O + 1-Acyl-sn-glycero-3-phosphoglycerol hexadecanoyl <-> H+ + Palmitate + Glycerophosphoglycerol  (cytosol)
   Genes: CM240_RS12910 or (CM240_RS09195 and CM240_RS09200)

78. Lysophospholipase L2 (2-acylglycerophosphoglycerol, n-C16:0), EC 3.1.1.5
   H2O + 2-Acyl-sn-glycero-3-phosphoglycerol hexadecanoyl <-> H+ + Palmitate + Glycerophosphoglycerol  (cytosol)
   Genes: CM240_RS12910 or (CM240_RS09195 and CM240_RS09200)

79. Lysophospholipase L1 (2-acylglycerophosphoglycerol, n-C18:0) (periplasm), EC 3.1.1.5
   H2O + 1-Acyl-sn-glycero-3-phosphoglycerol octadecanoyl <-> H+ + ocdca + Glycerophosphoglycerol  (cytosol)
   Genes: CM240_RS12910 or (CM240_RS09195 and CM240_RS09200)

80. Lysophospholipase L2 (2-acylglycerophosphoglycerol, n-C18:0), EC 3.1.1.5
   H2O + 2-Acyl-sn-glycero-3-phosphoglycerol octadecanoyl <-> H+ + ocdca + Glycerophosphoglycerol  (cytosol)
   Genes: CM240_RS12910 or (CM240_RS09195 and CM240_RS09200)

81. Lysophospholipase L1 (2-acylglycerophosphoglycerol, n-C14:1) (periplasm), EC 3.1.1.5
   H2O + 1-Acyl-sn-glycero-3-phosphoglycerol tetradec-7-enoyl <-> H+ + Glycerophosphoglycerol + tetradecenoate  (cytosol)
   Genes: CM240_RS12910 or (CM240_RS09195 and CM240_RS09200)

82. Lysophospholipase L2 (2-acylglycerophosphoglycerol, n-C14:0), EC 3.1.1.5
   H2O + 2-Acyl-sn-glycero-3-phosphoglycerol tetradecanoyl <-> H+ + Glycerophosphoglycerol + Myristic acid  (cytosol)
   Genes: CM240_RS12910 or (CM240_RS09195 and CM240_RS09200)

83. Lysophospholipase L2 (2-acylglycerophosphoglycerol, n-C18:1), EC 3.1.1.5
   H2O + 2-Acyl-sn-glycero-3-phosphoglycerol octadec-11-enoyl <-> H+ + Glycerophosphoglycerol + octadecenoate  (cytosol)
   Genes: CM240_RS12910 or (CM240_RS09195 and CM240_RS09200)

84. Lysophospholipase L1 (2-acylglycerophosphoglycerol, n-C12:0) (periplasm), EC 3.1.1.5
   H2O + 1-Acyl-sn-glycero-3-phosphoglycerol dodecanoyl <-> H+ + ddca + Glycerophosphoglycerol  (cytosol)
   Genes: CM240_RS12910 or (CM240_RS09195 and CM240_RS09200)

85. Lysophospholipase L1 (2-acylglycerophosphoglycerol, n-C14:0) (periplasm), EC 3.1.1.5
   H2O + 1-Acyl-sn-glycero-3-phosphoglycerol tetradecanoyl <-> H+ + Glycerophosphoglycerol + Myristic acid  (cytosol)
   Genes: CM240_RS12910 or (CM240_RS09195 and CM240_RS09200)

86. Lysophospholipase L1 (2-acylglycerophosphoglycerol, n-C18:1) (periplasm), EC 3.1.1.5
   H2O + 1-Acyl-sn-glycero-3-phosphoglycerol octadec-11-enoyl <-> H+ + Glycerophosphoglycerol + octadecenoate  (cytosol)
   Genes: CM240_RS12910 or (CM240_RS09195 and CM240_RS09200)

87. Lysophospholipase L2 (2-acylglycerophosphoglycerol, n-C16:1), EC 3.1.1.5
   H2O + 2-Acyl-sn-glycero-3-phosphoglycerol hexadec-9-enoyl <-> H+ + Glycerophosphoglycerol + hexadecenoate  (cytosol)
   Genes: CM240_RS12910 or (CM240_RS09195 and CM240_RS09200)

88. Lysophospholipase L2 (2-acylglycerophosphoethanolamine, n-C16:1), EC 3.1.1.5
   H2O + 2-Acyl-sn-glycero-3-phosphoethanolamine hexadec-9-enoyl <-> H+ + Glycerophosphoethanolamine + hexadecenoate  (cytosol)
   Genes: CM240_RS12910 or (CM240_RS09195 and CM240_RS09200)

89. Lysophospholipase L1 (2-acylglycerophosphoethanolamine, n-C14:1) (periplasm), EC 3.1.1.5
   H2O + 1-Acyl-sn-glycero-3-phosphoethanolamine tetradec-7-enoyl <-> H+ + Glycerophosphoethanolamine + tetradecenoate  (cytosol)
   Genes: CM240_RS12910 or (CM240_RS09195 and CM240_RS09200)

90. 1-tetradec-7-enoyl-sn-glycerol 3-phosphate O-acyltransferase (n-C14:1), EC 2.3.1.51
   H+ + Tetradecenoyl-ACP + 1-tetradec-7-enoyl-sn-glycerol 3-phosphate -> ACP + 1,2-ditetradec-7-enoyl-sn-glycerol 3-phosphate  (cytosol)
   Genes: CM240_RS04770 and CM240_RS06425

91. diacylglycerol kinase (n-C14:1), EC 2.7.1.107
   ATP + 1,2-Diacyl-sn-glycerol ditetradec-7-enoyl <-> ADP + 1,2-ditetradec-7-enoyl-sn-glycerol 3-phosphate  (cytosol)
   Genes: CM240_RS07260

92. CDP-diacylglycerol synthetase (n-C14:1), EC 2.7.7.41
   CTP + 1,2-ditetradec-7-enoyl-sn-glycerol 3-phosphate <-> PPi + H+ + CDP-1,2-ditetradec-7-enoylglycerol  (cytosol)
   Genes: CM240_RS08465

93. Phosphatidylserine syntase (n-C14:1), EC 2.7.8.8
   L-Serine + CDP-1,2-ditetradec-7-enoylglycerol -> CMP + 2 H+ + phosphatidylserine ditetradec-7-enoyl  (cytosol)
   Genes: CM240_RS04735

94. Phosphatidylserine decarboxylase (n-C14:1), EC 4.1.1.65
   2 H+ + phosphatidylserine ditetradec-7-enoyl <-> CO2 + phosphatidylethanolamine ditetradec-7-enoyl  (cytosol)
   Genes: CM240_RS00185

95. 1-octadecanoyl-sn-glycerol 3-phosphate O-acyltransferase (n-C18:0), EC 2.3.1.51
   2 H+ + Octadecanoyl-ACP + 1-octadecanoyl-sn-glycerol 3-phosphate -> ACP + 1,2-dioctadecanoyl-sn-glycerol 3-phosphate  (cytosol)
   Genes: CM240_RS04770 and CM240_RS06425

96. CDP-diacylglycerol synthetase (n-C18:0), EC 2.7.7.41
   CTP + 1,2-dioctadecanoyl-sn-glycerol 3-phosphate <-> PPi + H+ + CDP-1,2-dioctadecanoylglycerol  (cytosol)
   Genes: CM240_RS08465

97. Phosphatidylserine syntase (n-C18:0), EC 2.7.8.8
   L-Serine + CDP-1,2-dioctadecanoylglycerol -> CMP + 2 H+ + phosphatidylserine dioctadecanoyl  (cytosol)
   Genes: CM240_RS04735

98. Phosphatidylserine decarboxylase (n-C18:0), EC 4.1.1.65
   2 H+ + phosphatidylserine dioctadecanoyl <-> CO2 + phosphatidylethanolamine dioctadecanoyl  (cytosol)
   Genes: CM240_RS00185

99. diacylglycerol kinase (n-C18:0), EC 2.7.1.107
   ATP + 1,2-Diacyl-sn-glycerol dioctadecanoyl <-> ADP + 1,2-dioctadecanoyl-sn-glycerol 3-phosphate  (cytosol)
   Genes: CM240_RS07260

100. sn-Glycero-3-phosphocholine glycerophosphohydrolase, EC 3.1.4.2, 3.1.4.46
   H2O + Glycerophosphocholine -> H+ + Glycerol-3-phosphate + Choline  (cytosol)
   Genes: CM240_RS08600

101. Lysophospholipase L2 (2-acylglycerophosphoglycerol, n-C14:1), EC 3.1.1.5
   H2O + 2-Acyl-sn-glycero-3-phosphoglycerol tetradec-7-enoyl -> H+ + Glycerophosphoglycerol + tetradecenoate  (cytosol)
   Genes: CM240_RS12910 or (CM240_RS09195 and CM240_RS09200)

102. Lysophospholipase L2 (2-acylglycerophosphoethanolamine, n-C14:1), EC 3.1.1.5
   H2O + 2-Acyl-sn-glycero-3-phosphoethanolamine tetradec-7-enoyl -> H+ + Glycerophosphoethanolamine + tetradecenoate  (cytosol)
   Genes: CM240_RS12910 or (CM240_RS09195 and CM240_RS09200)

103. Lysophospholipase L1 (2-acylglycerophosphoethanolamine, n-C18:0) (periplasm), EC 3.1.1.5
   H2O + H+ + L-2-Lysophosphatidylethanolamine -> Glycerophosphoethanolamine + ocdca  (cytosol)
   Genes: CM240_RS12910 or (CM240_RS09195 and CM240_RS09200)

104. Lysophospholipase L2 (2-acylglycerophosphotidate, n-C14:1), EC 3.1.1.5
   H2O + 2-tetradec-7-enoyl-sn-glycerol 3-phosphate -> 2 H+ + Glycerol-3-phosphate + tetradecenoate  (cytosol)
   Genes: CM240_RS12910 or (CM240_RS09195 and CM240_RS09200)

Genes: CM240_RS12910, CM240_RS09195, CM240_RS09200, CM240_RS04770, CM240_RS06425, CM240_RS07260, CM240_RS08465, CM240_RS04735, CM240_RS08600, CM240_RS00185, CM240_RS02110, CM240_RS09545, CM240_RS09375, CM240_RS13190, CM240_RS08360, CM240_RS10235, CM240_RS10160